One subsystem of AGORA2 Salmonella enterica subsp enterica serovar Enteritidis str 576709, a genome-scale metabolic model of Salmonella enterica subsp enterica serovar Enteritidis str 576709, version 2.01: 3 reactions and 2 genes.

- Glycodeoxycholic Acid + H2O -> deoxycholic acid + Glycine + H+ in the periplasm. Glycodeoxycholate hydrolysis by bile salt hydrolase (EC 3.5.1.24), periplasmatic, no gene assigned.
- 3alpha,7alpha,12alpha,24-Tetrahydroxy-5beta-cholestanoyl-CoA + NAD+ <-> 3alpha,7alpha,12alpha-trihydroxy-24-oxo-5beta-cholestan-26-oyl-CoA(4-) + H+ + NADH in the cytosol. rxn03289, encoded by SEEE6709_RS33570 or SEEE6709_RS37205.
- H2O + Taurodeoxycholic acid -> deoxycholic acid + Taurine in the periplasm. Taurodeoxycholate hydrolysis by bile salt hydrolase (EC 3.5.1.24), periplasmatic, no gene assigned.

Genes: SEEE6709_RS33570, SEEE6709_RS37205

Subsystem: Bile acid metabolism